Terpenoid backbone biosynthesis in an organism or community that the file does not name
Subsystem of Aliivibrio_sp_A24_bc68_testmultiplegenomes (TheMEMOLab/SalmonMicrobialGenomeAtlas_SMGA), a genome-scale metabolic model of an organism or community that the file does not name. It holds 12 reactions and 10 genes.
The model file names no subsystems; reactions are grouped by the subsystem or pathway that their identifiers have in BiGG, VMH, KEGG or MetaCyc, so a group may be only a fragment of its pathway.

1. Mevalonate NADP plus oxidoreductase CoA acylating (R_rxn01501), EC 1.1.1.34
   2 H+ + 2 NADPH + Hydroxymethylglutaryl CoA → 2 NADP+ + CoA + mev_R  (cytosol)
   Genes: Aliivibrio_sp._A24_bc68__testmultiplegenomes.RAST.CDS.3518

2. CTP 2 C Methyl D erythritol 4 phosphate cytidylyltransferase (R_rxn03907), EC 2.7.7.60
   CTP + 2-C-methyl-D-erythritol 4-phosphate → Diphosphate + 4-(cytidine 5'-diphospho)-2-C-methyl-D-erythritol  (cytosol)
   Genes: Aliivibrio_sp._A24_bc68__testmultiplegenomes.RAST.CDS.541

3. ATP 4 Cytidine 5 diphospho 2 C methyl D erythritol 2 phosphotransferase (R_rxn03908), EC 2.7.1.148
   ATP + 4-(cytidine 5'-diphospho)-2-C-methyl-D-erythritol → H+ + ADP + 2-phospho-4-(cytidine 5'-diphospho)-2-C-methyl-D-erythritol  (cytosol)
   Genes: Aliivibrio_sp._A24_bc68__testmultiplegenomes.RAST.CDS.2076

4. 2 Phospho 4 cytidine 5 diphospho 2 C methyl D erythritol CMP lyase cyclizing (R_rxn03910), EC 4.6.1.12
   2-phospho-4-(cytidine 5'-diphospho)-2-C-methyl-D-erythritol ⇌ CMP + 2-C-methyl-D-erythritol 2,4-cyclodiphosphate  (cytosol)
   Genes: Aliivibrio_sp._A24_bc68__testmultiplegenomes.RAST.CDS.542

5. 1 Deoxy D xylulose 5 phosphate isomeroreductase (R_rxn03958), EC 1.1.1.267
   NADP+ + 2-C-methyl-D-erythritol 4-phosphate ⇌ H+ + NADPH + 1-deoxy-D-xylulose 5-phosphate  (cytosol)
   Genes: Aliivibrio_sp._A24_bc68__testmultiplegenomes.RAST.CDS.653

6. isopentenyl diphosphate NADP plus oxidoreductase (R_rxn04113), EC 1.17.1.2
   H+ + NADPH + 1-hydroxy-2-methyl-2-(E)-butenyl 4-diphosphate → H2O + NADP+ + Isopentenyl diphosphate  (cytosol)
   Genes: Aliivibrio_sp._A24_bc68__testmultiplegenomes.RAST.CDS.2384

7. Isopentenyl diphosphate delta3 delta2 isomerase (R_rxn00830), EC 5.3.3.2
   Isopentenyl diphosphate ⇌ Dimethylallyl diphosphate  (cytosol)
   Genes: Aliivibrio_sp._A24_bc68__testmultiplegenomes.RAST.CDS.2466 or Aliivibrio_sp._A24_bc68__testmultiplegenomes.RAST.CDS.3205

8. GPPSYN RXN (R_rxn01213), EC 2.5.1.1
   Isopentenyl diphosphate + Dimethylallyl diphosphate → H+ + Diphosphate + Geranyl diphosphate  (cytosol)
   Genes: Aliivibrio_sp._A24_bc68__testmultiplegenomes.RAST.CDS.2131

9. Geranyl diphosphate isopentenyl diphosphate geranyltrans transferase (R_rxn01466), EC 2.5.1.10
   Isopentenyl diphosphate + Geranyl diphosphate → H+ + Diphosphate + Farnesyl diphosphate  (cytosol)
   Genes: Aliivibrio_sp._A24_bc68__testmultiplegenomes.RAST.CDS.2131

10. 2E 6E farnesyl diphosphate isopentenyl diphosphate farnesyltranstransferase adding 5 isopentenyl units (R_rxn09037), EC 2.5.1.90
   5 Isopentenyl diphosphate + Farnesyl diphosphate → 5 H+ + 5 Diphosphate + All-trans-Octaprenyl diphosphate  (cytosol)
   Genes: Aliivibrio_sp._A24_bc68__testmultiplegenomes.RAST.CDS.2602

11. 2E 6E farnesyl diphosphate isopentenyl diphosphate cistransferase adding 8 isopentenyl units (R_rxn04308), EC 2.5.1.31
   7 Isopentenyl diphosphate + Trans,trans,cis-Geranylgeranyl diphosphate → 7 H+ + 7 Diphosphate + Undecaprenyl diphosphate  (cytosol)
   Genes: unknown gene

12. R08210 (R_rxn08352), EC 1.17.1.2
   H+ + NADH + 1-hydroxy-2-methyl-2-(E)-butenyl 4-diphosphate → H2O + NAD+ + Dimethylallyl diphosphate  (cytosol)
   Genes: Aliivibrio_sp._A24_bc68__testmultiplegenomes.RAST.CDS.2384